Glutamate metabolism in Streptococcus mutans A9
Subsystem of AGORA2 Streptococcus mutans A9, a genome-scale metabolic model of Streptococcus mutans A9, version 2.01. It holds 6 reactions and 11 genes.

1. D-Glutamate hydro-lyase (cyclizing)
   D-Glutamate ⇌ 5-Oxo-D-proline + H2O  (cytosol)
   Genes: pheA [WP_002264791.1] or SMU54_RS02680

2. glutamate racemase, EC 5.1.1.3
   D-Glutamate ⇌ L-glutamate  (cytosol)
   Genes: SMU54_RS05455 or WP_002280642.1

3. ATP:L-glutamate 1-phosphotransferase
   ATP + L-glutamate + H+ ⇌ ADP + L-Glutamyl 1-phosphate  (cytosol)
   Genes: WP_002262488.1 or SMU54_RS02100

4. Glutamine Synthetase, EC 6.3.1.2
   ATP + L-glutamate + Ammonium → ADP + L-glutamine + H+ + phosphate  (cytosol)
   Genes: SMU54_RS02085

5. L-Glutamate:NADP+ oxidoreductase (transaminating), EC 1.4.1.13
   2 L-glutamate + NADP+ ⇌ 2-Oxoglutarate + L-glutamine + H+ + NADPH  (cytosol)
   Genes: unknown gene and (SMU54_RS02080 or SMU54_RS06640 or SMU54_RS02075)

6. glutamate dehydrogenase (NADP), EC 1.4.1.4
   L-glutamate + H2O + NADP+ ⇌ 2-Oxoglutarate + H+ + NADPH + Ammonium  (cytosol)
   Genes: SMU54_RS01630

Genes: WP_002262488.1, SMU54_RS02100, SMU54_RS02085, SMU54_RS01630, pheA, SMU54_RS02680, SMU54_RS02080, SMU54_RS06640, SMU54_RS02075, SMU54_RS05455, WP_002280642.1